Arginine and proline metabolism in Clostridioides difficile M120
Subsystem of 699035.5 (emmamglass/PATHGENN), a genome-scale metabolic model of Clostridioides difficile M120. It holds 32 reactions and 54 genes.
The model file names no subsystems; reactions are grouped by the subsystem or pathway that their identifiers have in BiGG, VMH, KEGG or MetaCyc, so a group may be only a fragment of its pathway.
Identifiers like cdf:CD630_35510 are KEGG genes, often of other species, which seem to stand in for this genome's matching genes.

- L-Arginine + H+ <-> Agmatine + CO2 in the cytosol. ARGDC (EC 4.1.1.19), encoded by cdf:CD630_35510 or cdc:CD196_0838.
- H2O + Agmatine -> Urea + Putrescine in the cytosol. Agmatinase (EC 3.5.3.11), encoded by cdf:CD630_08910.
- ATP + Urea + H2CO3 <-> ADP + Phosphate + H+ + Allophanate in the cytosol. Urea:carbon-dioxide ligase (ADP-forming) (EC 6.3.4.6), encoded by htq:FRZ44_06530.
- Allophanate + H2O + 3 H+ -> 2 CO2 + 2 NH3 in the cytosol. Urea-1-carboxylate amidohydrolase (EC 3.5.1.54), encoded by rle:pRL100433 or ndp:E2C04_14660.
- Acetyl-CoA + Putrescine -> N-Acetylputrescine + CoA + H+ in the cytosol. Acetyl-Coa:Putrescine N-Acetyltransferase (EC 2.3.1.57), encoded by cdf:CD630_12120 or cst:CLOST_2563 or bmyc:DJ92_5606 or fno:Fnod_1206 or cbe:Cbei_0012 or erd:G7062_03840 or pom:MED152_13429.
- 4-Guanidinobutanamide + H2O -> 4-Guanidinobutanoate + NH3 in the cytosol. 4-Guanidinobutanamide amidohydrolase (EC 3.5.1.4), encoded by fbt:D770_25305 or vei:Veis_0353 or lagg:B0E33_10030.
- trans-4-Hydroxy-L-proline + NAD <-> 3-Hydroxy-L-1-pyrroline-5-carboxylate + NADH + 2 H+ in the cytosol. HPROa (EC 1.5.1.2), encoded by tphg:FUT81_06700 or cdf:CD630_32810 or fpla:A4U99_07255 or cdc:CD196_1368.
- NADP + trans-4-Hydroxy-L-proline <-> NADPH + 2 H+ + 3-Hydroxy-L-1-pyrroline-5-carboxylate in the cytosol. L-hydroxyproline dehydrogenase (NADP) (EC 1.5.1.2), encoded by tphg:FUT81_06700 or cdf:CD630_32810 or fpla:A4U99_07255 or cdc:CD196_1368.
- gamma-L-Glutamylputrescine + H2O + O2 -> gamma-glutamyl-gamma-butyraldehyde + NH3 + H2O2 in the cytosol. rxn05124 (EC 1.4.3.-, 1.4.3.M3), encoded by btt:HD73_0482 or bcoh:BC6307_06830.
- (2S,4R)-2-amino-4-hydroxypentanedioate + 2-Oxoglutarate <-> (2R)-2-hydroxy-4-oxopentanedioate + L-Glutamate in the cytosol. L-erythro-4-Hydroxyglutamate:2-oxoglutarate aminotransferase (EC 2.6.1.1, 2.6.1.23), encoded by pdc:CDIF630_03092 or cdf:CD630_01070 or cdf:CD630_13390.
- L-Glutamate + Acetyl-CoA -> N-Acetyl-L-glutamate + CoA + H+ in the cytosol. Amino-Acid N-Acetyltransferase (EC 2.3.1.1), encoded by mfz:AOB57_009545 or cdf:CD630_20330 or csr:Cspa_c42080 or dsy:DSY1415.
- N-Acetylornithine + L-Glutamate <-> Ornithine + N-Acetyl-L-glutamate in the cytosol. 2-N-acetyl-L-ornithine:L-glutamate N-acetyltransferase (EC 2.3.1.35), encoded by cdf:CD630_20330.
- Ornithine -> L-Proline + NH3 in the cytosol. L-Ornithine Ammonia-Lyase (Cyclizing; L-Proline-Forming) (EC 4.3.1.12), encoded by cdf:CD630_05440.
- L-Proline -> D-Proline in the cytosol. Proline Racemase (EC 5.1.1.4), encoded by apra:G3A50_21160 or cdf:CD630_32370.
- 5-Aminopentanoate + (R)-Lipoic acid <-> Dihydrolipoate + D-Proline in the cytosol. 5-Aminopentanoate:lipoate oxidoreductase (cyclizing) (EC 1.21.4.1), encoded by btp:D805_1400 or toc:Toce_1679 or deu:DBW_0111 or cdf:CD630_32410 or cdf:CD630_04420 or aft:BBF96_15365 or cdf:CD630_32440 or ccha:ELD05_12230 or toc:Toce_1683.
- NADP + L-Proline <-> 1-Pyrroline-5-carboxylate + NADPH + 2 H+ in the cytosol. 1-pyrroline-5-carboxylate reductase (EC 1.5.1.2), encoded by tphg:FUT81_06700 or cdf:CD630_32810 or fpla:A4U99_07255 or cdc:CD196_1368.
- NAD + L-Proline <-> NADH + 2 H+ + 1-Pyrroline-5-carboxylate in the cytosol. 1-pyrroline-5-carboxylate reductase (EC 1.5.1.2), encoded by tphg:FUT81_06700 or cdf:CD630_32810 or fpla:A4U99_07255 or cdc:CD196_1368.
- Ornithine + Carbamoylphosphate -> Citrulline + Phosphate + H+ in the cytosol. Carbamoyl-phosphate:L-ornithine carbamoyltransferase (EC 2.1.3.3), encoded by cdf:CD630_20300 or csci:HDCHBGLK_00892.
- N-Acetyl-L-citrulline + H2O <-> Acetate + Citrulline in the cytosol. N-acetyl-L-citrulline amidohydrolase (EC 3.5.1.16), encoded by cdf:CD630_03030.
- H2O + N-Acetylornithine <-> Acetate + Ornithine in the cytosol. 2-N-acetyl-L-ornithine amidohydrolase (EC 3.5.1.14, 3.5.1.16), encoded by cdf:CD630_03030.
- Ornithine + H+ -> CO2 + Putrescine in the cytosol. Ornithine Decarboxylase (EC 4.1.1.17), encoded by nsh:GXM_10276.
- ATP + N-Acetyl-L-glutamate <-> n-acetylglutamyl-phosphate + ADP in the cytosol. ACETYLGLUTKIN-RXN (EC 2.7.2.8), encoded by cdf:CD630_20320.
- NADPH + H+ + n-acetylglutamyl-phosphate <-> 2-Acetamido-5-oxopentanoate + NADP + Phosphate in the cytosol. N-Acetyl-G-Glutamyl-Phosphate Reductase, Irreversible, Mitochondrial (EC 1.2.1.38), encoded by cdc:CD196_1904.
- 2-Oxoglutarate + N-Acetylornithine <-> L-Glutamate + 2-Acetamido-5-oxopentanoate in the cytosol. 2-N-acetyl-L-ornithine:2-oxoglutarate 5-aminotransferase (EC 2.6.1.11), encoded by cdc:CD196_1901.
- Creatinine + H2O + H+ <-> N-Methylhydantoin + NH3 in the cytosol. Creatinine iminohydrolase (EC 3.5.4.1, 3.5.4.21), encoded by loki:Lokiarch_40350 or mhu:Mhun_2973.
- N-Methylhydantoin + 2 H2O + ATP -> N-Carbamoylsarcosine + ADP + Phosphate + 2 H+ in the cytosol. N-Methylimidazolidine-2,4-dione amidohydrolase (ATP-hydrolysing) (EC 3.5.2.14), encoded by erf:FIU90_14340.
- Creatinine + H2O <-> Creatine in the cytosol. Creatinine amidohydrolase (EC 3.5.2.10), encoded by crs:FQB35_12790.
- N4-Acetylaminobutanal + H2O + NAD <-> 4-Acetamidobutanoate + NADH + 2 H+ in the cytosol. N4-Acetylaminobutanal:NAD+ oxidoreductase (EC 1.2.1.3), encoded by cdc:CD196_2070.
- 4-Aminobutanal + H2O + NADP <-> NADPH + 2 H+ + GABA in the cytosol. 4-Aminobutyraldehyde:NAD+ oxidoreductase (EC 1.2.1.3), encoded by cdc:CD196_2070.
- H2O + NAD + 4-Aminobutanal <-> NADH + 2 H+ + GABA in the cytosol. 1-pyrroline dehydrogenase (EC 1.2.1.-, 1.2.1.19, 1.2.1.3), encoded by cdc:CD196_2070.
- ATP + L-Arginine <-> Phosphoarginine + ADP + H+ in the cytosol. Atp:L-Arginine Nomega-Phosphotransferase (EC 2.7.3.3), encoded by nsa:Nitsa_0767.
- L-Arginine + H2O -> Ornithine + Urea in the cytosol. L-Arginine amidinohydrolase (EC 3.5.3.1), no gene assigned.

Genes: cdf:CD630_12120, cst:CLOST_2563, bmyc:DJ92_5606, fno:Fnod_1206, cbe:Cbei_0012, erd:G7062_03840, pom:MED152_13429, mfz:AOB57_009545, cdf:CD630_20330, csr:Cspa_c42080, dsy:DSY1415, cdf:CD630_35510, cdc:CD196_0838, cdf:CD630_05440, rle:pRL100433, ndp:E2C04_14660, fbt:D770_25305, vei:Veis_0353, lagg:B0E33_10030, apra:G3A50_21160, cdf:CD630_32370, tphg:FUT81_06700, cdf:CD630_32810, fpla:A4U99_07255, cdc:CD196_1368, btt:HD73_0482, bcoh:BC6307_06830, pdc:CDIF630_03092, cdf:CD630_01070, cdf:CD630_13390, cdf:CD630_20320, cdc:CD196_1904, btp:D805_1400, toc:Toce_1679, deu:DBW_0111, cdf:CD630_32410, cdf:CD630_04420, aft:BBF96_15365, cdf:CD630_32440, ccha:ELD05_12230, toc:Toce_1683, cdc:CD196_1901, erf:FIU90_14340, cdf:CD630_20300, csci:HDCHBGLK_00892, loki:Lokiarch_40350, mhu:Mhun_2973, crs:FQB35_12790, cdf:CD630_08910, cdf:CD630_03030, nsh:GXM_10276, cdc:CD196_2070, nsa:Nitsa_0767, htq:FRZ44_06530